Pentose phosphate pathway in Bifidobacterium pseudocatenulatum DSM 20438 = JCM 1200 = LMG 10505
Subsystem of . (ModelSEED/MicrobiomeNotebooks), a genome-scale metabolic model of Bifidobacterium pseudocatenulatum DSM 20438 = JCM 1200 = LMG 10505. It holds 11 reactions and 13 genes.
The model file names no subsystems; reactions are grouped by the subsystem or pathway that their identifiers have in BiGG, VMH, KEGG or MetaCyc, so a group may be only a fragment of its pathway.

1. ATP:D-ribose 5-phosphotransferase, EC 2.7.1.15
   ATP + D-Ribose => ADP + H+ + ribose-5-phosphate  (cytosol)
   Genes: HGADJN_01975 or HGADJN_08365

2. D-ribose-5-phosphate aldose-ketose-isomerase, EC 5.3.1.6
   ribose-5-phosphate <=> D-Ribulose5-phosphate  (cytosol)
   Genes: HGADJN_01920

3. D-Ribulose-5-phosphate 3-epimerase, EC 5.1.3.1
   D-Ribulose5-phosphate <=> D-Xylulose5-phosphate  (cytosol)
   Genes: HGADJN_05130

4. D-Xylulose 5-phosphate D-glyceraldehyde-3-phosphate-lyase (adding phosphate; acetyl-phosphate-forming), EC 4.1.2.22, 4.1.2.9
   Phosphate + D-Xylulose5-phosphate => H2O + Glyceraldehyde3-phosphate + Acetylphosphate  (cytosol)
   Genes: HGADJN_04045

5. sedoheptulose-7-phosphate:D-glyceraldehyde-3-phosphate glyceronetransferase, EC 2.2.1.2
   Glyceraldehyde3-phosphate + Sedoheptulose7-phosphate <=> D-fructose-6-phosphate + D-Erythrose4-phosphate  (cytosol)
   Genes: HGADJN_04890

6. Sedoheptulose-7-phosphate:D-glyceraldehyde-3-phosphate glycolaldehyde transferase, EC 2.2.1.1
   Glyceraldehyde3-phosphate + Sedoheptulose7-phosphate <=> ribose-5-phosphate + D-Xylulose5-phosphate  (cytosol)
   Genes: HGADJN_04895

7. ATP:D-ribose-5-phosphate diphosphotransferase, EC 2.7.6.1
   ATP + ribose-5-phosphate <=> AMP + H+ + PRPP  (cytosol)
   Genes: HGADJN_05220 or HGADJN_08360

8. 6-Phospho-D-glucono-1,5-lactone lactonohydrolase, EC 3.1.1.31
   H2O + 6-phospho-D-glucono-1-5-lactone => H+ + 6-Phospho-D-gluconate  (cytosol)
   Genes: HGADJN_03675 or HGADJN_03675

9. 6-Phospho-D-gluconate:NADP+ 2-oxidoreductase (decarboxylating), EC 1.1.1.351, 1.1.1.44
   NADP + 6-Phospho-D-gluconate => NADPH + CO2 + D-Ribulose5-phosphate  (cytosol)
   Genes: HGADJN_01030 or HGADJN_03650

10. Deoxyribokinase, EC 2.7.1.15
   ADP + H+ + deoxyribose-5-phosphate <=> ATP + Thyminose  (cytosol)
   Genes: HGADJN_01975 or HGADJN_08365

11. ATP:D-Gluconate 6-phosphotransferase, EC 2.7.1.12
   ATP + GLCN => ADP + H+ + 6-Phospho-D-gluconate  (cytosol)
   Genes: HGADJN_01045